Nucleotide Metabolism in Clostridium innocuum 2959
Subsystem of EMBL GEMs Clostridium innocuum 2959, a genome-scale metabolic model of Clostridium innocuum 2959. It holds 4 reactions and 4 genes.
The model file names no subsystems; reactions are grouped by the subsystem or pathway that their identifiers have in BiGG, VMH, KEGG or MetaCyc, so a group may be only a fragment of its pathway.

reaction | equation | compartment | EC | gene rule | PMID
ADK2: Adenylate kinase (Inorganic triphosphate) | AMP + Inorganic triphosphate <-> ADP + Diphosphate | cytosol | 2.7.4.3 | WP_002607436.1 | -
CMPDAi: CMP deaminase | CMP + H+ + H2O -> Ammonium + UMP | cytosol | 3.5.4.12 | WP_002608110.1 | -
CTPS1: CTP synthase  NH3 | ATP + Ammonium + UTP -> ADP + CTP + 2 H+ + Phosphate | cytosol | 6.3.4.2 | WP_002609045.1 | -
MCSNAH: 5-Methylcytosine aminohydrolase | H+ + H2O + 5-Methylcytosine <-> Ammonium + Thymine | cytosol | 3.5.4.1 | WP_002606686.1 | -

Genes: WP_002607436.1, WP_002608110.1, WP_002609045.1, WP_002606686.1